Histidine metabolism in Massilia sp. BSC265
Subsystem of 1549812.0 (lanl/friendlyNets), a genome-scale metabolic model of Massilia sp. BSC265. It holds 16 reactions and 21 genes.
The model file names no subsystems; reactions are grouped by the subsystem or pathway that their identifiers have in BiGG, VMH, KEGG or MetaCyc, so a group may be only a fragment of its pathway.

1. 5-Amino-2-oxopentanoate:2-oxoglutarate aminotransferase (rxn02320_c0), EC 2.6.1.9
   L-histidinol-phosphate + 2-Oxoglutarate <-> imidazole acetol-phosphate + L-Glutamate  (cytosol)
   Genes: KFI05515.1 and KFI05364.1

2. N-Formyl-L-glutamate amidohydrolase (rxn00375_c0), EC 3.5.1.68
   H2O + N-Formyl-L-glutamate <-> L-Glutamate + Formate  (cytosol)
   Genes: KFI05953.1 or KFI08512.1

3. 1-(5-phospho-D-ribosyl)-ATP:diphosphate phospho-alpha-D-ribosyl-transferase (rxn00789_c0), EC 2.4.2.17
   ATP + PRPP -> Phosphoribosyl-ATP + PPi + H+  (cytosol)
   Genes: KFI06730.1 or KFI05362.1

4. Phosphoribosyl-ATP pyrophosphohydrolase (rxn02834_c0), EC 3.6.1.31
   H2O + Phosphoribosyl-ATP -> PPi + 2 H+ + Phosphoribosyl-AMP  (cytosol)
   Genes: KFI05370.1

5. 1-(5-phospho-D-ribosyl)-AMP 1,6-hydrolase (rxn02835_c0), EC 3.5.4.19
   Phosphoribosyl-AMP + H2O <-> phosphoribosylformiminoaicar-phosphate  (cytosol)
   Genes: KFI05369.1

6. N-(5'-Phospho-D-ribosylformimino)-5-amino-1- (5''-phospho-D-ribosyl)-4-imidazolecarboxamide ketol-isomerase (rxn03175_c0), EC 5.3.1.16
   H+ + phosphoribosylformiminoaicar-phosphate <-> phosphoribulosylformimino-AICAR-phosphate  (cytosol)
   Genes: KFI05367.1

7. Imidazole-glycerol-3-phosphate synthase (rxn03135_c0), EC 2.4.2.-, 4.1.3.-, 4.3.2.10
   L-Glutamine + phosphoribulosylformimino-AICAR-phosphate -> D-erythro-imidazol-glycerol-phosphate + L-Glutamate + 2 H+ + AICAR  (cytosol)
   Genes: KFI05366.1 or KFI05368.1

8. D-erythro-1-(Imidazol-4-yl)glycerol 3-phosphate hydro-lyase (rxn02473_c0), EC 4.2.1.19
   D-erythro-imidazol-glycerol-phosphate -> H2O + imidazole acetol-phosphate  (cytosol)
   Genes: KFI05365.1

9. L-Histidinol-phosphate phosphohydrolase (rxn02160_c0), EC 3.1.3.15
   H2O + L-histidinol-phosphate -> L-Histidinol + Phosphate  (cytosol)
   Genes: KFI06258.1

10. L-Histidinol:NAD+ oxidoreductase (rxn02159_c0), EC 1.1.1.23
   NAD + L-Histidinol <-> L-Histidinal + NADH + H+  (cytosol)
   Genes: KFI05363.1

11. L-Histidinal:NAD+ oxidoreductase (rxn00863_c0), EC 1.1.1.23
   H2O + NAD + L-Histidinal -> NADH + 2 H+ + L-Histidine  (cytosol)
   Genes: KFI05363.1

12. L-histidine ammonia-lyase (urocanate-forming) (rxn00867_c0), EC 4.3.1.3
   L-Histidine -> Urocanate + NH3  (cytosol)
   Genes: KFI05954.1

13. 4,5-Dihydro-4-oxo-5-imidazolepropanoate hydro-lyase (rxn02085_c0), EC 4.2.1.49
   H+ + 4-Imidazolone-5-propanoate <-> H2O + Urocanate  (cytosol)
   Genes: KFI05955.1

14. 4-imidazolone-5-propanoate amidohydrolase (rxn01642_c0), EC 3.5.2.7
   4-Imidazolone-5-propanoate + H2O + H+ -> N-Formimino-L-glutamate  (cytosol)
   Genes: KFI05950.1

15. N-Formimino-L-glutamate iminohydrolase (rxn01640_c0), EC 3.5.3.13
   N-Formimino-L-glutamate + H2O <-> N-Formyl-L-glutamate + NH3  (cytosol)
   Genes: KFI05952.1

16. Imidazole acetaldehyde:NAD+ oxidoreductase (rxn02853_c0), EC 1.2.1.3
   Imidazole acetaldehyde + H2O + NAD -> 4-Imidazoleacetate + NADH + 2 H+  (cytosol)
   Genes: KFI06056.1 or KFI07213.1 or KFI05680.1

Genes: KFI05515.1, KFI05364.1, KFI05954.1, KFI05952.1, KFI06730.1, KFI05362.1, KFI06258.1, KFI05363.1, KFI05953.1, KFI08512.1, KFI05369.1, KFI05367.1, KFI05950.1, KFI05366.1, KFI05368.1, KFI06056.1, KFI07213.1, KFI05680.1, KFI05370.1, KFI05955.1, KFI05365.1